Reactions with no subsystem in an organism or community that the file does not name (part 3 of 9)
Subsystem of Model Exported from COBRA Toolbox (pwendering/COMMIT), a genome-scale metabolic model of an organism or community that the file does not name. It holds 1795 reactions and 1051 genes.

384. MNXR102027_c
   Nicotinate D-ribonucleotide + H2O → Nicotinate D ribonucleoside + Phosphate  (cytosol)
   Genes: Soil796|Soil796.peg.1 or Soil796|Soil796.peg.739

385. MNXR101978_c
   H+ + Nicotinate D-ribonucleotide + ATP → Diphosphate + Deamino-NAD+  (cytosol)
   Genes: Soil796|Soil796.peg.4861

386. MNXR97678_c
   H2O + ATP + Deamino-NAD+ + L-Glutamine → H+ + Diphosphate + AMP + NAD+ + L-Glutamate  (cytosol)
   Genes: Soil796|Soil796.peg.3832

387. MNXR95904_c
   2-Oxoglutarate + 5-Aminopentanoate ⇌ 5-Oxopentanoate + L-Glutamate  (cytosol)
   Genes: Soil796|Soil796.peg.1735

388. MNXR102248_c
   5-Oxopentanoate + H2O + NAD+ → 2 H+ + NADH + Glutarate  (cytosol)
   Genes: Soil796|Soil796.peg.2600 or Soil796|Soil796.peg.3326

389. MNXR100212_c
   Glutarate + CoA + ATP → Glutaryl-CoA + ADP + Phosphate  (cytosol)

390. MNXR100293_c
   H+ + FAD + Glutaryl-CoA → CO2 + Crotonoyl-CoA + FADH2  (cytosol)
   Genes: Soil796|Soil796.peg.4725

391. MNXR97883_c
   (S)-3-Hydroxybutanoyl-CoA ⇌ H2O + Crotonoyl-CoA  (cytosol)
   Genes: Soil796|Soil796.peg.1419 or Soil796|Soil796.peg.2553 or Soil796|Soil796.peg.4050 or Soil796|Soil796.peg.4853 or Soil796|Soil796.peg.5087 or Soil796|Soil796.peg.5124 or Soil796|Soil796.peg.5134

392. MNXR107898_c
   R 3 Hydroxybutanoyl CoA ⇌ H2O + Crotonoyl-CoA  (cytosol)
   Genes: Soil796|Soil796.peg.2099 or Soil796|Soil796.peg.2553

393. MNXR95302_c
   Crotonoyl-CoA + FADH2 → H+ + Butanoyl-CoA + FAD  (cytosol)
   Genes: Soil796|Soil796.peg.2532 or Soil796|Soil796.peg.1682 or Soil796|Soil796.peg.4980 or Soil796|Soil796.peg.3660

394. MNXR106951_c
   Acetoacetate + Butanoyl-CoA ⇌ Acetoacetyl-CoA + Butyrate  (cytosol)
   Genes: Soil796|Soil796.peg.2453 or Soil796|Soil796.peg.3207 or Soil796|Soil796.peg.4632 or Soil796|Soil796.peg.3206

395. RXN-20155_c
   Acetyl-CoA + a [protein] S-acetyl-L-cysteine ⇌ Acetoacetyl-CoA + a [protein]-L-cysteine  (cytosol)
   Genes: Soil796|Soil796.peg.2168 or Soil796|Soil796.peg.2213 or Soil796|Soil796.peg.2546 or Soil796|Soil796.peg.1988 or Soil796|Soil796.peg.2033

396. MNXR100565_c
   H+ + Acetoacetyl-CoA + NADPH → (S)-3-Hydroxybutanoyl-CoA + NADP+  (cytosol)
   Genes: Soil796|Soil796.peg.4819

397. MNXR100541_c_3
   (S)-3-Hydroxybutanoyl-CoA + NAD+ → H+ + NADH + Acetoacetyl-CoA  (cytosol)
   Genes: Soil796|Soil796.peg.5132

398. MNXR107256_c
   H+ + Acetoacetyl-CoA + NADPH → R 3 Hydroxybutanoyl CoA + NADP+  (cytosol)
   Genes: Soil796|Soil796.peg.2556 or Soil796|Soil796.peg.1234 or Soil796|Soil796.peg.2165 or Soil796|Soil796.peg.4722 or Soil796|Soil796.peg.5050 or Soil796|Soil796.peg.2215 or Soil796|Soil796.peg.4015 or Soil796|Soil796.peg.167 or Soil796|Soil796.peg.3285 or Soil796|Soil796.peg.4872

399. MNXR108069_c
   (S)-3-Hydroxybutanoyl-CoA ⇌ R 3 Hydroxybutanoyl CoA  (cytosol)
   Genes: Soil796|Soil796.peg.2545 or Soil796|Soil796.peg.3662

400. MNXR118585_c
   R 3 Hydroxybutanoyl CoA + H2O → H+ + CoA + (R)-3-hydroxybutanoate  (cytosol)
   Genes: Soil796|Soil796.peg.1198

401. MNXR96232_c
   (R)-3-hydroxybutanoate + NAD+ ⇌ H+ + NADH + Acetoacetate  (cytosol)
   Genes: Soil796|Soil796.peg.2556 or Soil796|Soil796.peg.1234 or Soil796|Soil796.peg.2165 or Soil796|Soil796.peg.4722 or Soil796|Soil796.peg.5050 or Soil796|Soil796.peg.3022 or Soil796|Soil796.peg.4084 or Soil796|Soil796.peg.2215 or Soil796|Soil796.peg.4015

402. MNXR95136_c
   CoA + Acetoacetate + ATP → Diphosphate + Acetoacetyl-CoA + AMP  (cytosol)
   Genes: Soil796|Soil796.peg.2173

403. MNXR109694_c
   3-Hydroxybutanoyl-CoA + NADP+ ⇌ H+ + Acetoacetyl-CoA + NADPH  (cytosol)
   Genes: Soil796|Soil796.peg.4819

404. RXN-20154_c
   Acetyl-CoA + a [protein]-L-cysteine ⇌ CoA + a [protein] S-acetyl-L-cysteine  (cytosol)
   Genes: Soil796|Soil796.peg.2168 or Soil796|Soil796.peg.2213 or Soil796|Soil796.peg.2546 or Soil796|Soil796.peg.1988 or Soil796|Soil796.peg.2033

405. MNXR96320_c
   Butanal + CoA + NAD+ ⇌ H+ + NADH + Butanoyl-CoA  (cytosol)
   Genes: Soil796|Soil796.peg.1892 or Soil796|Soil796.peg.2208

406. MNXR113148_c
   Butanoyl-CoA + NADP+ ⇌ H+ + Crotonoyl-CoA + NADPH  (cytosol)
   Genes: Soil796|Soil796.peg.4829

407. MNXR109706_c
   H2O + Crotonoyl-CoA ⇌ 3-Hydroxybutanoyl-CoA  (cytosol)
   Genes: Soil796|Soil796.peg.1443 or Soil796|Soil796.peg.4050 or Soil796|Soil796.peg.3508 or Soil796|Soil796.peg.5124 or Soil796|Soil796.peg.2553 or Soil796|Soil796.peg.5130 or Soil796|Soil796.peg.4979 or Soil796|Soil796.peg.1429 or Soil796|Soil796.peg.4853 or Soil796|Soil796.peg.3510 or Soil796|Soil796.peg.3627 or Soil796|Soil796.peg.2133

408. MNXR118875_c
   Glutarate + Succinyl-CoA ⇌ Succinate + Glutaryl-CoA  (cytosol)
   Genes: Soil796|Soil796.peg.2228

409. MNXR116240_c
   Menaquinol + Fumarate ⇌ Menaquinone + Succinate  (cytosol)
   Genes: Soil796|Soil796.peg.2748

410. MNXR123317_c
   Menaquinone + (S)-Dihydroorotate → Orotate + Menaquinol  (cytosol)
   Genes: Soil796|Soil796.peg.1364

411. MNXR102231_c
   Diphosphate + Orotidine 5'-phosphate ⇌ Orotate + 5-Phospho-alpha-D-ribose 1-diphosphate  (cytosol)
   Genes: Soil796|Soil796.peg.812

412. MNXR95842_c
   Anthranilate + 5-Phospho-alpha-D-ribose 1-diphosphate ⇌ Diphosphate + N-(5-Phospho-D-ribosyl)anthranilate  (cytosol)
   Genes: Soil796|Soil796.peg.957

413. MNXR103156_c
   N-(5-Phospho-D-ribosyl)anthranilate → 1-(2-Carboxyphenylamino)-1-deoxy-D-ribulose 5-phosphate  (cytosol)
   Genes: Soil796|Soil796.peg.1072

414. MNXR100814_c
   H+ + 1-(2-Carboxyphenylamino)-1-deoxy-D-ribulose 5-phosphate → CO2 + H2O + C'-(3-Indolyl)-glycerol 3-phosphate  (cytosol)
   Genes: Soil796|Soil796.peg.1081

415. MNXR104343_c
   L-Serine + C'-(3-Indolyl)-glycerol 3-phosphate → H2O + Glyceraldehyde 3-phosphate + L-Tryptophan  (cytosol)
   Genes: Soil796|Soil796.peg.2820 or (Soil796|Soil796.peg.1082 and Soil796|Soil796.peg.1083)

416. MNXR99459_c
   D-Fructose 1,6-bisphosphate ⇌ Glyceraldehyde 3-phosphate + Dihydroxyacetone phosphate  (cytosol)
   Genes: Soil796|Soil796.peg.3407

417. MNXR100040_c
   Glyceraldehyde 3-phosphate + NAD+ + Phosphate ⇌ H+ + NADH + 3-Phospho-D-glyceroyl phosphate  (cytosol)
   Genes: Soil796|Soil796.peg.129 or Soil796|Soil796.peg.1320

418. MNXR102538_c
   3-Phospho-D-glycerate + ATP ⇌ 3-Phospho-D-glyceroyl phosphate + ADP  (cytosol)
   Genes: Soil796|Soil796.peg.130

419. MNXR141087_c
   3 Phosphoglycerate + ATP ⇌ 3-Phospho-D-glyceroyl phosphate + ADP  (cytosol)
   Genes: Soil796|Soil796.peg.130

420. MNXR100041_c
   H+ + 3-Phospho-D-glyceroyl phosphate + NADPH → NADP+ + Glyceraldehyde 3-phosphate + Phosphate  (cytosol)
   Genes: Soil796|Soil796.peg.1320

421. MNXR103011_c
   Alpha-D-Ribose 5-phosphate + L-Glutamine + Glyceraldehyde 3-phosphate → H+ + Pyridoxal 5'-phosphate + 3 H2O + L-Glutamate + Phosphate  (cytosol)
   Genes: Soil796|Soil796.peg.1301 or (Soil796|Soil796.peg.1301 and Soil796|Soil796.peg.1312)

422. MNXR103368_c
   Pyridoxal 5'-phosphate + H2O → Pyridoxal + Phosphate  (cytosol)
   Genes: Soil796|Soil796.peg.1929 or Soil796|Soil796.peg.4300 or Soil796|Soil796.peg.4301

423. MNXR103361_c
   ATP + Pyridoxal → H+ + Pyridoxal 5'-phosphate + ADP  (cytosol)
   Genes: Soil796|Soil796.peg.1929

424. MNXR103365_c
   Ammonium + 2 H2O + Pyridoxal + 0.5 O2 ⇌ 2 Hydrogen peroxide + Pyridoxamine  (cytosol)
   Genes: Soil796|Soil796.peg.3143

425. MNXR103357_c
   ATP + Pyridoxamine → H+ + Pyridoxamine 5'-phosphate + ADP  (cytosol)
   Genes: Soil796|Soil796.peg.1929

426. MNXR103355_c
   H2O + Pyridoxamine 5'-phosphate + O2 → Ammonium + Pyridoxal 5'-phosphate + Hydrogen peroxide  (cytosol)
   Genes: Soil796|Soil796.peg.3143

427. MNXR103367_c
   H2O + O2 + Pyridoxamine → 2 Ammonium + Hydrogen peroxide + Pyridoxal  (cytosol)
   Genes: Soil796|Soil796.peg.3143

428. MNXR103366_c
   Pyridoxine + NADP+ ⇌ H+ + Pyridoxal + NADPH  (cytosol)
   Genes: Soil796|Soil796.peg.2699 or Soil796|Soil796.peg.2895

429. MNXR107138_c
   Pyruvate + Pyridoxamine ⇌ Pyridoxal + L-Alanine  (cytosol)
   Genes: Soil796|Soil796.peg.3775

430. MNXR95693_c
   L-Alanine ⇌ D-Alanine  (cytosol)
   Genes: Soil796|Soil796.peg.1762

431. MNXR97134_c
   D-Alanine + H2O + O2 → Ammonium + Hydrogen peroxide + Pyruvate  (cytosol)
   Genes: Soil796|Soil796.peg.1574 or Soil796|Soil796.peg.4815

432. MNXR100998_c
   Dihydrolipoyl carrier protein LarG + Menaquinol 8 + 2 Pyruvate ⇌ Lipoyl carrier protein LarG + 2 D-Lactate + Menaquinone 8  (cytosol)
   Genes: Soil796|Soil796.peg.3156

433. MNXR140040_c
   D-Lactate + 2 an oxidized c-type cytochrome → 2 H+ + Pyruvate + 4 Ferrocytochrome C  (cytosol)
   Genes: Soil796|Soil796.peg.448 or Soil796|Soil796.peg.3776

434. MNXR101040_c
   L-Lactate + NAD+ ⇌ H+ + NADH + Pyruvate  (cytosol)
   Genes: Soil796|Soil796.peg.2193

435. MNXR102391_c
   Pyruvate + ATP + Bicarbonate → H+ + Oxaloacetate + ADP + Phosphate  (cytosol)
   Genes: Soil796|Soil796.peg.1155 or Soil796|Soil796.peg.1695 or Soil796|Soil796.peg.5086 or (Soil796|Soil796.peg.4636 and Soil796|Soil796.peg.5093)

436. MNXR101439_c
   NAD+ + L-Malate ⇌ H+ + NADH + Oxaloacetate  (cytosol)
   Genes: Soil796|Soil796.peg.2760

437. MNXR102097_c
   H+ + Oxaloacetate → CO2 + Pyruvate  (cytosol)
   Genes: Soil796|Soil796.peg.4636

438. MNXR102425_c
   CoA + Pyruvate + NAD+ → NADH + CO2 + Acetyl-CoA  (cytosol)
   Genes: Soil796|Soil796.peg.3101 or (Soil796|Soil796.peg.3101 and Soil796|Soil796.peg.3102) or (Soil796|Soil796.peg.3564 and Soil796|Soil796.peg.406) or (Soil796|Soil796.peg.37 and Soil796|Soil796.peg.3795) or (Soil796|Soil796.peg.406 and Soil796|Soil796.peg.407) or (Soil796|Soil796.peg.2694 and Soil796|Soil796.peg.37 and Soil796|Soil796.peg.3795) or (Soil796|Soil796.peg.3564 and Soil796|Soil796.peg.36 and Soil796|Soil796.peg.406)

439. MNXR100751_c
   Hexanoate (n-C6:0) + Acetyl-CoA → Hexanoyl-CoA (n-C6:0CoA) + Acetate  (cytosol)
   Genes: Soil796|Soil796.peg.1428 or (Soil796|Soil796.peg.1428 and Soil796|Soil796.peg.2220)

440. MNXR95303_c
   Hexanoyl-CoA (n-C6:0CoA) + FAD ⇌ FADH2 + Trans-Hex-2-enoyl-CoA  (cytosol)
   Genes: Soil796|Soil796.peg.1659 or Soil796|Soil796.peg.2015 or Soil796|Soil796.peg.2229 or Soil796|Soil796.peg.3535 or Soil796|Soil796.peg.3559 or Soil796|Soil796.peg.4053 or Soil796|Soil796.peg.4563

441. MNXR95308_c
   H+ + NADH + Trans-Hex-2-enoyl-CoA → Hexanoyl-CoA (n-C6:0CoA) + NAD+  (cytosol)
   Genes: Soil796|Soil796.peg.1414 or Soil796|Soil796.peg.1659 or Soil796|Soil796.peg.2041

442. MNXR99139_c
   Hexanoyl-CoA (n-C6:0CoA) + H2O → H+ + CoA + Hexanoate (n-C6:0)  (cytosol)
   Genes: Soil796|Soil796.peg.1198

443. MNXR118551_c
   CoA + Hexanoate (n-C6:0) + ATP → Diphosphate + AMP + Hexanoyl CoA  (cytosol)
   Genes: Soil796|Soil796.peg.2555

444. MNXR118595_c
   H+ + Hexanoyl CoA + an oxidized electron-transfer flavoprotein ⇌ Trans-Hex-2-enoyl-CoA + a reduced electron-transfer flavoprotein  (cytosol)
   Genes: Soil796|Soil796.peg.2364 or Soil796|Soil796.peg.4226 or Soil796|Soil796.peg.2216 or Soil796|Soil796.peg.1659 or Soil796|Soil796.peg.5081 or Soil796|Soil796.peg.3559 or Soil796|Soil796.peg.2041 or Soil796|Soil796.peg.1682 or Soil796|Soil796.peg.2551 or Soil796|Soil796.peg.551 or Soil796|Soil796.peg.4005 or Soil796|Soil796.peg.1718 or Soil796|Soil796.peg.4558 or Soil796|Soil796.peg.2532 or Soil796|Soil796.peg.3607 or Soil796|Soil796.peg.5129 or Soil796|Soil796.peg.3509 or Soil796|Soil796.peg.2528 or Soil796|Soil796.peg.4071 or Soil796|Soil796.peg.202 or Soil796|Soil796.peg.4012 or Soil796|Soil796.peg.2543

445. MNXR115026_c
   H+ + 2-Methylbutanoyl-CoA + an oxidized electron-transfer flavoprotein ⇌ Trans-2-Methylbut-2-enoyl-CoA + a reduced electron-transfer flavoprotein  (cytosol)
   Genes: Soil796|Soil796.peg.201 or Soil796|Soil796.peg.1682

446. MNXR116210_c
   H+ + cyclohexane-1-carbonyl-CoA + an oxidized electron-transfer flavoprotein ⇌ cyclohex-1-ene-1-carbonyl-CoA + a reduced electron-transfer flavoprotein  (cytosol)
   Genes: Soil796|Soil796.peg.2102 or Soil796|Soil796.peg.2557 or Soil796|Soil796.peg.4980 or Soil796|Soil796.peg.5123

447. MNXR114988_c
   H+ + H2O + dimethylamine + an oxidized electron-transfer flavoprotein ⇌ methylamine + Formaldehyde + a reduced electron-transfer flavoprotein  (cytosol)
   Genes: Soil796|Soil796.peg.2583

448. MNXR114989_c
   H+ + H2O + trimethylamine + an oxidized electron-transfer flavoprotein ⇌ Formaldehyde + dimethylamine + a reduced electron-transfer flavoprotein  (cytosol)
   Genes: Soil796|Soil796.peg.2583

449. MNXR118568_c
   H+ + Octanoyl-CoA (n-C8:0CoA) + an oxidized electron-transfer flavoprotein ⇌ Trans-Oct-2-enoyl-CoA + a reduced electron-transfer flavoprotein  (cytosol)
   Genes: Soil796|Soil796.peg.2364 or Soil796|Soil796.peg.551 or Soil796|Soil796.peg.4005 or Soil796|Soil796.peg.1718 or Soil796|Soil796.peg.4558 or Soil796|Soil796.peg.2532 or Soil796|Soil796.peg.3607 or Soil796|Soil796.peg.5129 or Soil796|Soil796.peg.3509 or Soil796|Soil796.peg.2528 or Soil796|Soil796.peg.4071 or Soil796|Soil796.peg.202 or Soil796|Soil796.peg.4012 or Soil796|Soil796.peg.2543

450. MNXR118590_c
   H+ + Dodecanoyl-CoA (n-C12:0CoA) + an oxidized electron-transfer flavoprotein ⇌ Trans-Dodec-2-enoyl-CoA + a reduced electron-transfer flavoprotein  (cytosol)
   Genes: Soil796|Soil796.peg.2364 or Soil796|Soil796.peg.551 or Soil796|Soil796.peg.4005 or Soil796|Soil796.peg.1718 or Soil796|Soil796.peg.4558 or Soil796|Soil796.peg.2532 or Soil796|Soil796.peg.3607 or Soil796|Soil796.peg.5129 or Soil796|Soil796.peg.3509 or Soil796|Soil796.peg.2528 or Soil796|Soil796.peg.4071 or Soil796|Soil796.peg.202 or Soil796|Soil796.peg.4012 or Soil796|Soil796.peg.2543

451. MNXR95304_c
   FAD + Octanoyl-CoA (n-C8:0CoA) ⇌ FADH2 + Trans-Oct-2-enoyl-CoA  (cytosol)
   Genes: Soil796|Soil796.peg.1659 or Soil796|Soil796.peg.2015 or Soil796|Soil796.peg.2229 or Soil796|Soil796.peg.3535 or Soil796|Soil796.peg.3559 or Soil796|Soil796.peg.4053 or Soil796|Soil796.peg.4563

452. MNXR95310_c
   H+ + NADH + Trans-Oct-2-enoyl-CoA → Octanoyl-CoA (n-C8:0CoA) + NAD+  (cytosol)
   Genes: Soil796|Soil796.peg.4044 or Soil796|Soil796.peg.2170 or Soil796|Soil796.peg.2216 or Soil796|Soil796.peg.3650

453. MNXR99140_c
   H2O + Octanoyl-CoA (n-C8:0CoA) → H+ + CoA + Octanoate (n-C8:0)  (cytosol)
   Genes: Soil796|Soil796.peg.1198

454. MNXR99205_c
   CoA + ATP + Octanoate (n-C8:0) → Diphosphate + AMP + Octanoyl-CoA (n-C8:0CoA)  (cytosol)
   Genes: Soil796|Soil796.peg.1647 or Soil796|Soil796.peg.1777 or Soil796|Soil796.peg.2301 or Soil796|Soil796.peg.2025 or Soil796|Soil796.peg.1591 or Soil796|Soil796.peg.1593 or Soil796|Soil796.peg.1982 or Soil796|Soil796.peg.2100 or Soil796|Soil796.peg.1908 or Soil796|Soil796.peg.1985

455. MNXR117687_c
   Octanoyl-CoA (n-C8:0CoA) + O2 → Hydrogen peroxide + Trans-Oct-2-enoyl-CoA  (cytosol)
   Genes: Soil796|Soil796.peg.2364

456. MNXR95708_c
   Methanol + NAD+ ⇌ H+ + NADH + Formaldehyde  (cytosol)
   Genes: Soil796|Soil796.peg.184 or Soil796|Soil796.peg.1892

457. MNXR95732_c
   H2O + Formaldehyde + NAD+ → 2 H+ + NADH + Formate  (cytosol)
   Genes: Soil796|Soil796.peg.1752 or Soil796|Soil796.peg.2224 or Soil796|Soil796.peg.2710 or Soil796|Soil796.peg.325

458. MNXR99475_c
   Formate + NAD+ → NADH + CO2  (cytosol)
   Genes: Soil796|Soil796.peg.910 or (Soil796|Soil796.peg.513 and Soil796|Soil796.peg.514)

459. MNXR99616_c
   Oxalate + Formyl-CoA ⇌ Formate + Oxalyl-CoA  (cytosol)
   Genes: Soil796|Soil796.peg.2228 or Soil796|Soil796.peg.3900

460. MNXR138520_c
   H2O + 2-Hydroxy-5-methyl-cis,cis-muconic semialdehyde ⇌ H+ + 2-Hydroxy-cis-hex-2,4-dienoate + Formate  (cytosol)
   Genes: Soil796|Soil796.peg.2152

461. MNXR137953_c
   H+ + 2-oxo-5-methyl-cis-muconate ⇌ CO2 + 2-Hydroxy-cis-hex-2,4-dienoate  (cytosol)
   Genes: Soil796|Soil796.peg.1598

462. MNXR137953_c
   (E)-5-methyl-2-oxo-3-hex-3-enedioate ⇌ CO2 + 2-Hydroxy-cis-hex-2,4-dienoate  (cytosol)
   Genes: Soil796|Soil796.peg.2209 or Soil796|Soil796.peg.724

463. MNXR138520_c
   H2O + (2Z,4E)-2-hydroxy-5-methyl-6-oxohexa-2,4-dienoate ⇌ 2-Hydroxy-cis-hex-2,4-dienoate + Formate  (cytosol)
   Genes: Soil796|Soil796.peg.2152

464. MNXR101945_c
   N-Formyl-L-glutamate + H2O ⇌ Formate + L-Glutamate  (cytosol)
   Genes: Soil796|Soil796.peg.1761 or Soil796|Soil796.peg.3471

465. MNXR138945_c
   H2O + Formamidopyrimidine nucleoside triphosphate ⇌ H+ + 2 5 Diaminopyrimidine nucleoside triphosphate + Formate  (cytosol)
   Genes: Soil796|Soil796.peg.2356 or Soil796|Soil796.peg.1386

466. MNXR105383_c
   2 5 Diaminopyrimidine nucleoside triphosphate ⇌ 2 5 Diamino 6 5 triphosphoryl 3 4 trihydroxy 2 oxopentyl amino 4 oxopyrimidine  (cytosol)
   Genes: Soil796|Soil796.peg.2356 or Soil796|Soil796.peg.1386

467. MNXR105370_c
   2 5 Diamino 6 5 triphosphoryl 3 4 trihydroxy 2 oxopentyl amino 4 oxopyrimidine → H2O + 7 8 Dihydroneopterin 3 triphosphate  (cytosol)
   Genes: Soil796|Soil796.peg.1386 or Soil796|Soil796.peg.2356

468. MNXR139295_c
   3 H2O + 7 8 Dihydroneopterin 3 triphosphate → 3 H+ + Dihydroneopterin + 3 Phosphate  (cytosol)
   Genes: Soil796|Soil796.peg.4352 or Soil796|Soil796.peg.2848 or Soil796|Soil796.peg.4317 or Soil796|Soil796.peg.2813 or Soil796|Soil796.peg.5028 or Soil796|Soil796.peg.1626

469. MNXR138235_c
   Dihydroneopterin → 2 Amino 4 hydroxy 6 hydroxymethyl 7 8 dihydropteridine C7H9N5O2 + Glycolaldehyde  (cytosol)
   Genes: Soil796|Soil796.peg.2353

470. MNXR138523_c
   2 Amino 4 hydroxy 6 hydroxymethyl 7 8 dihydropteridine C7H9N5O2 + ATP → H+ + AMP + 2 Amino 4 hydroxy 6 hydroxymethyl 7 8 dihydropteridine diphosphate C7H8N5O8P2  (cytosol)

471. MNXR138353_c
   4-Aminobenzoate + 2 Amino 4 hydroxy 6 hydroxymethyl 7 8 dihydropteridine diphosphate C7H8N5O8P2 → Diphosphate + Dihydropteroate  (cytosol)
   Genes: Soil796|Soil796.peg.2200 or Soil796|Soil796.peg.2355

472. MNXR138234_c
   ATP + L-Glutamate + Dihydropteroate → H+ + 7,8-Dihydrofolate + ADP + Phosphate  (cytosol)
   Genes: Soil796|Soil796.peg.661

473. MNXR97401_c
   H+ + 7,8-Dihydrofolate + NADPH ⇌ NADP+ + 5,6,7,8-Tetrahydrofolate  (cytosol)
   Genes: Soil796|Soil796.peg.22

474. MNXR99623_c
   10-Formyltetrahydrofolate + N1-(5-Phospho-D-ribosyl)glycinamide ⇌ H+ + N2-Formyl-N1-(5-phospho-D-ribosyl)glycinamide + 5,6,7,8-Tetrahydrofolate  (cytosol)
   Genes: Soil796|Soil796.peg.2682

475. MNXR138721_c
   H2O + ATP + L-Glutamine + N2-Formyl-N1-(5-phospho-D-ribosyl)glycinamide → H+ + 2-(Formamido)-N1-(5-phospho-D-ribosyl)acetamidine + ADP + L-Glutamate + Phosphate  (cytosol)
   Genes: Soil796|Soil796.peg.3371 and Soil796|Soil796.peg.3374

476. MNXR138720_c
   ATP + 2-(Formamido)-N1-(5-phospho-D-ribosyl)acetamidine → 2 H+ + 5-amino-1-(5-phospho-D-ribosyl)imidazole + ADP + Phosphate  (cytosol)
   Genes: Soil796|Soil796.peg.3349

477. MNXR95632_c
   2 H+ + 5-amino-1-(5-phospho-D-ribosyl)imidazole → Glycolaldehyde + 4-Amino-5-hydroxymethyl-2-methylpyrimidine + Phosphate  (cytosol)
   Genes: Soil796|Soil796.peg.1569

478. MNXR100060_c
   H2O + Glycolaldehyde + NAD+ → 2 H+ + NADH + Glycolate  (cytosol)
   Genes: Soil796|Soil796.peg.2072 or Soil796|Soil796.peg.2710

479. MNXR100338_c
   Glycolate + O2 → Hydrogen peroxide + Glyoxylate  (cytosol)
   Genes: Soil796|Soil796.peg.3156 or Soil796|Soil796.peg.3776

480. MNXR100304_c
   H2O + Glyoxylate + NAD+ → 2 H+ + NADH + Oxalate  (cytosol)
   Genes: Soil796|Soil796.peg.2511 or Soil796|Soil796.peg.2710

481. MNXR102232_c
   CoA + Oxalate + ATP → Diphosphate + AMP + Oxalyl-CoA  (cytosol)

482. MNXR102239_c
   H+ + Oxalyl-CoA → CO2 + Formyl-CoA  (cytosol)
   Genes: Soil796|Soil796.peg.4762

483. MNXR99473_c
   H2O + Formyl-CoA → H+ + CoA + Formate  (cytosol)
   Genes: Soil796|Soil796.peg.1198

484. MNXR123169_c
   H+ + Formate + 2 an oxidized unknown electron carrier → CO2 + a reduced unknown electron carrier  (cytosol)
   Genes: Soil796|Soil796.peg.513

485. MNXR115763_c
   Choline + 2 an oxidized unknown electron carrier ⇌ Betaine aldehyde + a reduced unknown electron carrier  (cytosol)
   Genes: Soil796|Soil796.peg.4363

486. MNXR122418_c
   Hydrogen peroxide + a reduced unknown electron carrier → 2 H2O + 2 an oxidized unknown electron carrier  (cytosol)
   Genes: Soil796|Soil796.peg.3713

487. MNXR115944_c
   Glycolate + 2 an oxidized unknown electron carrier → Glyoxylate + a reduced unknown electron carrier  (cytosol)
   Genes: Soil796|Soil796.peg.448 or Soil796|Soil796.peg.3776

488. RXN-18666_c
   Sulfurated-Sulfur-Acceptors + ATP + a reduced unknown electron carrier + CysO-Sulfur-carrier-proteins → Diphosphate + AMP + Unsulfurated-Sulfur-Acceptors + 2 an oxidized unknown electron carrier + Thiocarboxylated-CysO  (cytosol)
   Genes: Soil796|Soil796.peg.4197

489. MNXR118768_c
   O-Phospho-L-serine + Thiocarboxylated-CysO → Phosphate + CysO-S-Cysteine  (cytosol)
   Genes: Soil796|Soil796.peg.5015

490. MNXR118769_c
   H2O + CysO-S-Cysteine → H+ + L-Cysteine + CysO-Sulfur-carrier-proteins  (cytosol)
   Genes: Soil796|Soil796.peg.5017

491. MNXR103118_c
   D-4'-Phosphopantothenate + L-Cysteine + CTP → H+ + CDP + N-((R)-4-Phosphopantothenoyl)-L-cysteine + Phosphate  (cytosol)
   Genes: Soil796|Soil796.peg.1372

492. MNXR101936_c
   CDP + ATP → CTP + ADP  (cytosol)
   Genes: Soil796|Soil796.peg.664 or Soil796|Soil796.peg.1799

493. MNXR97154_c
   H+ + CTP + 1,2-didodecanoyl-sn-glycerol 3-phosphate → Diphosphate + CDP-1,2-didodecanoylglycerol  (cytosol)

494. MNXR102589_c
   CDP-1,2-didodecanoylglycerol + Glycerol 3-phosphate → H+ + CMP + Phosphatidylglycerophosphate (didodecanoyl, n-C12:0)  (cytosol)

495. MNXR97155_c
   H+ + 1,2-ditetradecanoyl-sn-glycerol 3-phosphate + CTP → Diphosphate + CDP-1,2-ditetradecanoylglycerol  (cytosol)

496. MNXR102590_c
   CDP-1,2-ditetradecanoylglycerol + Glycerol 3-phosphate → H+ + CMP + Phosphatidylglycerophosphate (ditetradecanoyl, n-C14:0)  (cytosol)

497. MNXR97156_c
   H+ + CTP + 1,2-ditetradec-7-enoyl-sn-glycerol 3-phosphate → Diphosphate + CDP-1,2-ditetradec-7-enoylglycerol  (cytosol)

498. MNXR102591_c
   CDP-1,2-ditetradec-7-enoylglycerol + Glycerol 3-phosphate → H+ + CMP + Phosphatidylglycerophosphate (ditetradec-7-enoyl, n-C14:1)  (cytosol)

499. MNXR97157_c
   H+ + 1,2-dihexadecanoyl-sn-glycerol 3-phosphate + CTP → Diphosphate + CDP-1,2-dihexadecanoylglycerol  (cytosol)
   Genes: Soil796|Soil796.peg.864

500. MNXR102592_c
   CDP-1,2-dihexadecanoylglycerol + Glycerol 3-phosphate → H+ + CMP + Phosphatidylglycerophosphate (dihexadecanoyl, n-C16:0)  (cytosol)
   Genes: Soil796|Soil796.peg.1395 or Soil796|Soil796.peg.2

501. MNXR97159_c
   H+ + CTP + 1,2-dihexadec-9-enoyl-sn-glycerol 3-phosphate → Diphosphate + CDP-1,2-dihexadec-9-enoylglycerol  (cytosol)

502. MNXR102594_c
   CDP-1,2-dihexadec-9-enoylglycerol + Glycerol 3-phosphate → H+ + CMP + Phosphatidylglycerophosphate (dihexadec-9-enoyl, n-C16:1)  (cytosol)

503. MNXR97202_c
   H+ + H2O + CTP → UTP + Ammonium  (cytosol)
   Genes: Soil796|Soil796.peg.3523

504. MNXR96944_c
   UTP + Ammonium + ATP → 2 H+ + CTP + ADP + Phosphate  (cytosol)
   Genes: Soil796|Soil796.peg.4691

505. MNXR102045_c
   H2O + CTP → H+ + CDP + Phosphate  (cytosol)
   Genes: Soil796|Soil796.peg.4751

506. MNXR102053_c
   H2O + CTP → H+ + Diphosphate + CMP  (cytosol)
   Genes: Soil796|Soil796.peg.1471 or Soil796|Soil796.peg.2821 or Soil796|Soil796.peg.3313

507. MNXR103119_c
   D-4'-Phosphopantothenate + L-Cysteine + CTP → H+ + Diphosphate + CMP + N-((R)-4-Phosphopantothenoyl)-L-cysteine  (cytosol)
   Genes: Soil796|Soil796.peg.1372

508. MNXR138714_c
   H+ + N-((R)-4-Phosphopantothenoyl)-L-cysteine → CO2 + Pantetheine 4'-phosphate  (cytosol)
   Genes: Soil796|Soil796.peg.1372

509. MNXR138056_c
   H+ + ATP + Pantetheine 4'-phosphate → Diphosphate + Dephospho-CoA  (cytosol)
   Genes: Soil796|Soil796.peg.821

510. MNXR97762_c
   ATP + Dephospho-CoA → H+ + CoA + ADP  (cytosol)
   Genes: Soil796|Soil796.peg.1114

511. MNXR141973_c
   ATP + Phosphopantetheine ⇌ Diphosphate + Dephospho-CoA  (cytosol)
   Genes: Soil796|Soil796.peg.821

512. MNXR141985_c
   H+ + N-((R)-4-Phosphopantothenoyl)-L-cysteine → CO2 + Phosphopantetheine  (cytosol)
   Genes: Soil796|Soil796.peg.1372 and Soil796|Soil796.peg.1372

513. MNXR103098_c
   H+ + N-((R)-4-Phosphopantothenoyl)-L-cysteine → CO2 + 4'-phosphopantetheine  (cytosol)
   Genes: Soil796|Soil796.peg.1372

514. MNXR95892_c
   H+ + ATP + 4'-phosphopantetheine → Diphosphate + Dephospho-CoA  (cytosol)
   Genes: Soil796|Soil796.peg.821

515. MNXR95402_c
   CoA + H2O ⇌ 2 H+ + 4'-phosphopantetheine + Adenosine 3',5'-bisphosphate  (cytosol)
   Genes: Soil796|Soil796.peg.2440

516. MNXR96321_c
   H2O + Adenosine 3',5'-bisphosphate → AMP + Phosphate  (cytosol)
   Genes: Soil796|Soil796.peg.2843 or Soil796|Soil796.peg.4635 or Soil796|Soil796.peg.4749

517. MNXR104076_c
   CTP + Reduced thioredoxin → Oxidized thioredoxin + H2O + DCTP  (cytosol)
   Genes: Soil796|Soil796.peg.4272

518. MNXR95636_c
   H+ + Thiosulfate + O-Acetyl-L-serine + 2 Reduced thioredoxin ⇌ 3 Sulfite + 2 Oxidized thioredoxin + Acetate + L-Cysteine  (cytosol)
   Genes: Soil796|Soil796.peg.2284 or Soil796|Soil796.peg.2670 or Soil796|Soil796.peg.3094

519. MNXR104649_c
   3 Sulfite + H2O + O2 → GALACTOSYLCERAMIDE-SULFATE + Hydrogen peroxide  (cytosol)
   Genes: Soil796|Soil796.peg.912

520. MNXR113515_c
   Thiosulfate + Menaquinol ⇌ 3 Sulfite + Menaquinone + hydrogen sulfide  (cytosol)
   Genes: Soil796|Soil796.peg.910 or Soil796|Soil796.peg.1948

521. MNXR97007_c
   O-Acetyl-L-serine + hydrogen sulfide ⇌ H+ + Acetate + L-Cysteine  (cytosol)
   Genes: Soil796|Soil796.peg.2284

522. MNXR97007_c
   O-Acetyl-L-serine + Hydrogen sulfide ⇌ Acetate + L-Cysteine  (cytosol)
   Genes: Soil796|Soil796.peg.5015 or Soil796|Soil796.peg.2284

523. MNXR134353_c
   L-Cysteine + O Acetyl L homoserine ⇌ H+ + Acetate + Cystathionine  (cytosol)
   Genes: Soil796|Soil796.peg.811

524. MNXR106436_c
   CoA + Acetate + ATP ⇌ Acetyl-CoA + ADP + Phosphate  (cytosol)
   Genes: Soil796|Soil796.peg.252 or Soil796|Soil796.peg.1134

525. MNXR100911_c
   23 H+ + Acetyl-CoA + 8 Malonyl-CoA + 16 NADPH → 9 CoA + 8 CO2 + 7 H2O + Octadecanoate (n-C18:0) + 16 NADP+  (cytosol)
   Genes: Soil796|Soil796.peg.3789 or (Soil796|Soil796.peg.3789 and Soil796|Soil796.peg.5050)

526. MNXR99259_c
   9 CoA + 8 H2O + Octadecanoate (n-C18:0) + ATP + 8 FAD + 8 NAD+ → 8 H+ + 8 NADH + Diphosphate + AMP + 9 Acetyl-CoA + 8 FADH2  (cytosol)
   Genes: (Soil796|Soil796.peg.2657 and Soil796|Soil796.peg.4561) or (Soil796|Soil796.peg.2032 and Soil796|Soil796.peg.2545 and Soil796|Soil796.peg.3663 and Soil796|Soil796.peg.4831)

527. MNXR100913_c
   H+ + Malonyl-[acyl-carrier protein] + Acetyl-CoA → CoA + Acetoacetyl-ACP + CO2  (cytosol)
   Genes: Soil796|Soil796.peg.3789

528. MNXR94950_c
   H+ + Acetoacetyl-ACP + NADPH ⇌ NADP+ + (3R)-3-Hydroxyacyl-[acyl-carrier protein]  (cytosol)
   Genes: Soil796|Soil796.peg.2556 or Soil796|Soil796.peg.3285 or Soil796|Soil796.peg.4017 or Soil796|Soil796.peg.472 or Soil796|Soil796.peg.5050

529. MNXR94885_c
   (3R)-3-Hydroxyacyl-[acyl-carrier protein] → H2O + But-2-enoyl-[acyl-carrier protein]  (cytosol)

530. MNXR97863_c
   H+ + NADH + But-2-enoyl-[acyl-carrier protein] → NAD+ + Butyryl-ACP (n-C4:0ACP)  (cytosol)
   Genes: Soil796|Soil796.peg.2231

531. MNXR94963_c
   H+ + Malonyl-[acyl-carrier protein] + Butyryl-ACP (n-C4:0ACP) → CO2 + 3-Oxohexanoyl-[acyl-carrier protein] + Acyl carrier protein  (cytosol)
   Genes: Soil796|Soil796.peg.3789

532. MNXR94952_c
   H+ + 3-Oxohexanoyl-[acyl-carrier protein] + NADPH ⇌ (R)-3-Hydroxyhexanoyl-[acyl-carrier protein] + NADP+  (cytosol)
   Genes: Soil796|Soil796.peg.2556 or Soil796|Soil796.peg.3285 or Soil796|Soil796.peg.4017 or Soil796|Soil796.peg.472 or Soil796|Soil796.peg.5050

533. MNXR94887_c
   (R)-3-Hydroxyhexanoyl-[acyl-carrier protein] → H2O + Trans-Hex-2-enoyl-[acyl-carrier protein]  (cytosol)

534. MNXR97865_c
   H+ + NADH + Trans-Hex-2-enoyl-[acyl-carrier protein] → NAD+ + Hexanoyl-ACP (n-C6:0ACP)  (cytosol)
   Genes: Soil796|Soil796.peg.2231

535. MNXR94964_c
   H+ + Malonyl-[acyl-carrier protein] + Hexanoyl-ACP (n-C6:0ACP) → CO2 + 3-Oxooctanoyl-[acyl-carrier protein] + Acyl carrier protein  (cytosol)
   Genes: Soil796|Soil796.peg.3789

536. MNXR94953_c
   H+ + 3-Oxooctanoyl-[acyl-carrier protein] + NADPH → (R)-3-Hydroxyoctanoyl-[acyl-carrier protein] + NADP+  (cytosol)
   Genes: Soil796|Soil796.peg.2030 or Soil796|Soil796.peg.2169 or Soil796|Soil796.peg.2021 or Soil796|Soil796.peg.1593 or Soil796|Soil796.peg.2100 or Soil796|Soil796.peg.2026 or Soil796|Soil796.peg.1989 or Soil796|Soil796.peg.2143 or Soil796|Soil796.peg.2105

537. MNXR94888_c
   (R)-3-Hydroxyoctanoyl-[acyl-carrier protein] → H2O + Trans-Oct-2-enoyl-[acyl-carrier protein]  (cytosol)

538. MNXR97867_c
   H+ + NADH + Trans-Oct-2-enoyl-[acyl-carrier protein] → NAD+ + Octanoyl-ACP (n-C8:0ACP)  (cytosol)
   Genes: Soil796|Soil796.peg.2231

539. MNXR109249_c
   H+ + NADH + Trans-Oct-2-enoyl-[acyl-carrier protein] → NAD+ + Octanoyl ACP  (cytosol)
   Genes: Soil796|Soil796.peg.168

540. MNXR109251_c
   Malonyl-[acyl-carrier protein] + Octanoyl ACP → CO2 + 3-Oxodecanoyl-[acyl-carrier protein] + Acyl carrier protein  (cytosol)
   Genes: Soil796|Soil796.peg.3791 and Soil796|Soil796.peg.3789

541. MNXR122924_c
   H+ + Malonyl-CoA + Octanoyl ACP ⇌ CoA + CO2 + 3-Oxodecanoyl-[acyl-carrier protein]  (cytosol)
   Genes: Soil796|Soil796.peg.1593 or Soil796|Soil796.peg.2100

542. MNXR114020_c
   H+ + CoA + hexadecanoyl acp ⇌ Palmitoyl-CoA (n-C16:0CoA) + Acyl carrier protein  (cytosol)
   Genes: Soil796|Soil796.peg.3792

543. MNXR99131_c
   H2O + Palmitoyl-CoA (n-C16:0CoA) → H+ + Hexadecanoate (n-C16:0) + CoA  (cytosol)
   Genes: Soil796|Soil796.peg.1198 or Soil796|Soil796.peg.1656

544. MNXR99257_c
   Hexadecanoate (n-C16:0) + 8 CoA + 7 H2O + ATP + 7 FAD + 7 NAD+ → 7 H+ + 7 NADH + Diphosphate + AMP + 8 Acetyl-CoA + 7 FADH2  (cytosol)
   Genes: (Soil796|Soil796.peg.2657 and Soil796|Soil796.peg.4561) or (Soil796|Soil796.peg.2032 and Soil796|Soil796.peg.2545 and Soil796|Soil796.peg.3663 and Soil796|Soil796.peg.4831)

545. MNXR100915_c
   22 H+ + Acetyl-CoA + 8 Malonyl-CoA + 15 NADPH → 9 CoA + 8 CO2 + 7 H2O + Octadecenoate (n-C18:1) + 15 NADP+  (cytosol)
   Genes: Soil796|Soil796.peg.3789 or (Soil796|Soil796.peg.3789 and Soil796|Soil796.peg.5050)

546. MNXR99168_c
   CoA + ATP + Octadecenoate (n-C18:1) → Diphosphate + AMP + Octadecenoyl-CoA (n-C18:1CoA)  (cytosol)
   Genes: Soil796|Soil796.peg.1110 or Soil796|Soil796.peg.2301 or Soil796|Soil796.peg.3379 or Soil796|Soil796.peg.7

547. MNXR99246_c
   9 CoA + 8 H2O + ATP + Octadecenoate (n-C18:1) + 7 FAD + 8 NAD+ → 8 H+ + 8 NADH + Diphosphate + AMP + 9 Acetyl-CoA + 7 FADH2  (cytosol)
   Genes: Soil796|Soil796.peg.2032 and Soil796|Soil796.peg.2545 and Soil796|Soil796.peg.3663 and Soil796|Soil796.peg.4831

548. MNXR100917_c
   17 H+ + Acetyl-CoA + 6 Malonyl-CoA + 12 NADPH → 7 CoA + 6 CO2 + Tetradecanoate (n-C14:0) + 5 H2O + 12 NADP+  (cytosol)
   Genes: Soil796|Soil796.peg.3789 or (Soil796|Soil796.peg.3789 and Soil796|Soil796.peg.5050)

549. MNXR99400_c
   4 H+ + Tetradecanoate (n-C14:0) + O2 + Malonyl-CoA + 3 NADPH → CoA + CO2 + 3 H2O + 3 NADP+ + Hexadecenoate (n-C16:1)  (cytosol)
   Genes: Soil796|Soil796.peg.1200 and Soil796|Soil796.peg.168 and Soil796|Soil796.peg.2215

550. MNXR99156_c
   CoA + ATP + Hexadecenoate (n-C16:1) → Diphosphate + AMP + Hexadecenoyl-CoA (n-C16:1CoA)  (cytosol)
   Genes: Soil796|Soil796.peg.1110 or Soil796|Soil796.peg.2301 or Soil796|Soil796.peg.3379 or Soil796|Soil796.peg.7

551. MNXR99247_c
   8 CoA + 7 H2O + ATP + 6 FAD + 7 NAD+ + Hexadecenoate (n-C16:1) → 7 H+ + 7 NADH + Diphosphate + AMP + 8 Acetyl-CoA + 6 FADH2  (cytosol)
   Genes: Soil796|Soil796.peg.2032 and Soil796|Soil796.peg.2545 and Soil796|Soil796.peg.3663 and Soil796|Soil796.peg.4831

552. MNXR100923_c
   19 H+ + Acetyl-CoA + 7 Malonyl-CoA + 13 NADPH → 8 CoA + 7 CO2 + 6 H2O + 13 NADP+ + Hexadecenoate (n-C16:1)  (cytosol)
   Genes: Soil796|Soil796.peg.3789 or (Soil796|Soil796.peg.3789 and Soil796|Soil796.peg.5050)

553. MNXR100924_c
   20 H+ + Acetyl-CoA + 7 Malonyl-CoA + 14 NADPH → Hexadecanoate (n-C16:0) + 8 CoA + 7 CO2 + 6 H2O + 14 NADP+  (cytosol)
   Genes: Soil796|Soil796.peg.3789 or (Soil796|Soil796.peg.3789 and Soil796|Soil796.peg.5050)

554. MNXR99402_c
   3 H+ + Hexadecanoate (n-C16:0) + Malonyl-CoA + 2 NADPH → CoA + CO2 + H2O + Octadecanoate (n-C18:0) + 2 NADP+  (cytosol)
   Genes: Soil796|Soil796.peg.3189 or (Soil796|Soil796.peg.1200 and Soil796|Soil796.peg.168 and Soil796|Soil796.peg.2215)

555. MNXR117987_c
   3 Acetoacetyl-ACP + Octadecanoate (n-C18:0) + ATP → Diphosphate + AMP + 2 Stearoyl acyl carrier protein  (cytosol)
   Genes: Soil796|Soil796.peg.968

556. MNXR111353_c
   H+ + NADH + Trans-octadec-2-enoyl-[acyl-carrier protein] ⇌ Stearoyl acyl carrier protein + NAD+  (cytosol)
   Genes: Soil796|Soil796.peg.168

557. MNXR123641_c
   NADP+ + Stearoyl acyl carrier protein ⇌ H+ + Trans-octadec-2-enoyl-[acyl-carrier protein] + NADPH  (cytosol)
   Genes: Soil796|Soil796.peg.1593 or Soil796|Soil796.peg.2100

558. MNXR123642_c
   CoA + Stearoyl acyl carrier protein ⇌ Stearoyl-CoA (n-C18:0CoA) + Acyl carrier protein  (cytosol)
   Genes: Soil796|Soil796.peg.1593 or Soil796|Soil796.peg.2100

559. MNXR99133_c
   H2O + Stearoyl-CoA (n-C18:0CoA) → H+ + CoA + Octadecanoate (n-C18:0)  (cytosol)
   Genes: Soil796|Soil796.peg.1198

560. MNXR127022_c
   Stearoyl-CoA (n-C18:0CoA) + Glycerol 3-phosphate → CoA + 1-octadecanoyl-sn-glycerol 3-phosphate  (cytosol)
   Genes: Soil796|Soil796.peg.3658

561. MNXR95376_c
   Acetyl-CoA + Acyl carrier protein → CoA + Acetyl-ACP  (cytosol)
   Genes: Soil796|Soil796.peg.1593 or Soil796|Soil796.peg.2100

562. MNXR100912_c
   H+ + Acetyl-ACP + Malonyl-[acyl-carrier protein] → Acetoacetyl-ACP + CO2 + Acyl carrier protein  (cytosol)
   Genes: Soil796|Soil796.peg.3789

563. MNXR96373_c
   11 H+ + Acetoacetyl-ACP + 3 Malonyl-[acyl-carrier protein] + 8 NADPH → 3 CO2 + 4 H2O + 8 NADP+ + 3 Acyl carrier protein + Decanoyl-ACP (n-C10:0ACP)  (cytosol)
   Genes: (Soil796|Soil796.peg.161 and Soil796|Soil796.peg.2231) or (Soil796|Soil796.peg.2231 and Soil796|Soil796.peg.5050)

564. MNXR101421_c
   Malonyl-CoA + Acyl carrier protein → CoA + Malonyl-[acyl-carrier protein]  (cytosol)
   Genes: Soil796|Soil796.peg.1593 or Soil796|Soil796.peg.2100

565. MNXR94956_c
   H+ + Malonyl-[acyl-carrier protein] + Cis-dec-3-enoyl-[acyl-carrier protein] (n-C10:1) → CO2 + 3-oxo-cis-dodec-5-enoyl-[acyl-carrier protein] + Acyl carrier protein  (cytosol)
   Genes: Soil796|Soil796.peg.3789

566. MNXR94943_c
   H+ + NADPH + 3-oxo-cis-dodec-5-enoyl-[acyl-carrier protein] → NADP+ + (R)-3-hydroxy-cis-dodec-5-enoyl-[acyl-carrier protein]  (cytosol)
   Genes: Soil796|Soil796.peg.2556 or Soil796|Soil796.peg.3285 or Soil796|Soil796.peg.4017 or Soil796|Soil796.peg.472 or Soil796|Soil796.peg.5050

567. MNXR94878_c
   (R)-3-hydroxy-cis-dodec-5-enoyl-[acyl-carrier protein] → H2O + Trans-3-cis-5-dodecenoyl-[acyl-carrier protein]  (cytosol)

568. MNXR97849_c
   H+ + NADH + Trans-3-cis-5-dodecenoyl-[acyl-carrier protein] → Cis-dodec-5-enoyl-[acyl-carrier protein] (n-C12:1) + NAD+  (cytosol)
   Genes: Soil796|Soil796.peg.2231